Silicibacter_pomeroyi_DSS-3_SEED_model (yw595/SEED): Histidine Degradation
Organism: Ruegeria pomeroyi
5 reactions and 5 genes.

reaction | equation | compartment | EC | gene rule | PMID
L-Histidine ammonia-lyase | L-Histidine => NH3 + Urocanate | cytosol | 4.3.1.3 | peg.2763 | -
4,5-Dihydro-4-oxo-5-imidazolepropanoate hydro-lyase | 4-Imidazolone-5-propanoate <=> H2O + Urocanate | cytosol | 4.2.1.49 | peg.2765 | -
4-imidazolone-5-propanoate amidohydrolase | H2O + 4-Imidazolone-5-propanoate => N-Formimino-L-glutamate | cytosol | 3.5.2.7 | peg.2762 | -
N-Formimino-L-glutamate iminohydrolase | H2O + N-Formimino-L-glutamate <=> NH3 + N-Formyl-L-glutamate | cytosol | 3.5.3.13 | peg.2766 | -
N-Formyl-L-glutamate amidohydrolase | H2O + N-Formyl-L-glutamate <=> L-Glutamate + Formate | cytosol | 3.5.1.68 | peg.2764 | -

Genes: peg.2764, peg.2763, peg.2766, peg.2762, peg.2765